tullyi_protein (tomstoten/bionetwork_project): Pyruvate metabolism
Organism: an organism or community that the file does not name
3 reactions and 2 genes.
The model file names no subsystems; reactions are grouped by the subsystem or pathway that their identifiers have in BiGG, VMH, KEGG or MetaCyc, so a group may be only a fragment of its pathway.
Identifiers like mga:MGA_0156 are KEGG genes, often of other species, which seem to stand in for this genome's matching genes.

- NTP + Pyruvate <=> NDP + Phosphoenolpyruvate + H+ in the cytosol. NTP:pyruvate O2-phosphotransferase (EC 2.7.1.40), encoded by mga:MGA_0156.
- PPi + Oxaloacetate <=> Phosphate + CO2 + Phosphoenolpyruvate in the cytosol. Diphosphate:Oxaloacetate Carboxy-Lyase (Transphosphorylating;Phosphoenolpyruvate-Forming) (EC 4.1.1.38), no gene assigned.
- (R)-S-Lactoylglutathione + H2O <=> GSH + D-Lactate + H+ in the cytosol. Glyoxalase Ii (EC 3.1.2.6), encoded by haxi:HAALTHF_35130n.

Genes: mga:MGA_0156, haxi:HAALTHF_35130n